One subsystem of Path2Models BMID000000142321, a genome-scale metabolic model of Enterobacteriaceae bacterium (strain FGI 57): 1 reaction and 1 gene.
The model assigns no subsystems; reactions are grouped by the KEGG pathway of their KEGG reaction, so a group may be only a fragment of its pathway. Arrows are two-way because the pipeline did not curate directions.

1. Acetyl-CoA:acetyl-CoA C-acetyltransferase, EC 2.3.1.16, 2.3.1.9
   CoA + acetoacetyl-CoA(4-) <=> 2 acetyl-CoA(4-)  (intracellular)
   Genes: D782_0858
   KEGG R00238

Subsystem: Synthesis and degradation of ketone bodies